Phosphatidylcholine Biosynthesis PC(18:3(6Z,9Z,12Z)/22:2(13Z,16Z)) (SMP0086981, PW088000)

Organism: Rattus norvegicus
Category: Metabolite Pathway / Metabolic
Propagated by homology from PW015369

Description:
Phosphatidylcholines (PC) are a class of phospholipids that incorporate a phosphocholine headgroup into a diacylglycerol backbone. They are the most abundant phospholipid in eukaryotic cell membranes and has both structural and signalling roles. In eukaryotes, there exist two phosphatidylcholine biosynthesis pathways: the Kennedy pathway and the methylation pathway. The Kennedy pathway begins with the direct phosphorylation of free choline into phosphocholine followed by conversion into CDP-choline and subsequently phosphatidylcholine. It is the major synthesis route in animals. The methylation pathway involves the 3 successive methylations of phosphatidylethanolamine to form phosphatidylcholine. The first reaction of the Kennedy pathway involves the cytosol-localized enzyme choline/ethanolamine kinase catalyzing the conversion of choline into phosphocholine. Second, choline-phosphate cytidylyltransferase, localized to the endoplasmic reticulum membrane, catalyzes the conversion of phosphocholine to CDP-choline. Last, choline/ethanolaminephosphotransferase catalyzes phosphatidylcholine biosynthesis from CDP-choline. It requires either magnesium or manganese ions as cofactors. A parallel Kennedy pathway forms phosphatidylethanolamine from ethanolamine - the only difference being a different enzyme, ethanolamine-phosphate cytidylyltransferase, catalyzing the second step. Phosphatidylethanolamine is also synthesized from phosphatidylserine in the mitochondrial membrane by phosphatidylserine decarboxylase. Phosphatidylethanolamine funnels into the methylation pathway in which phosphatidylethanolamine N-methyltransferase (PEMT) then catalyzes three sequential N-methylation steps to convert phosphatidylethanolamine to phosphatidylcholine. PEMT uses S-adenosyl-L-methionine as a methyl donor.

Steps:
1. PS(18:3(6Z,9Z,12Z)/22:2(13Z,16Z)) => PE(18:3(6Z,9Z,12Z)/22:2(13Z,16Z)) + Carbon dioxide; enzyme: Phosphatidylserine decarboxylase proenzyme, mitochondrial (Pisd)
2. Transport: PE(18:3(6Z,9Z,12Z)/22:2(13Z,16Z)) [Endoplasmic Reticulum Membrane] => PE(18:3(6Z,9Z,12Z)/22:2(13Z,16Z)) [Mitochondrial membrane]
3. Transport: PE(18:3(6Z,9Z,12Z)/22:2(13Z,16Z)) [Mitochondrial Inner Membrane] => PE(18:3(6Z,9Z,12Z)/22:2(13Z,16Z)) [Mitochondrial membrane]
4. PE(18:3(6Z,9Z,12Z)/22:2(13Z,16Z)) + S-Adenosylmethionine => S-Adenosylhomocysteine + PE-NMe(18:3(6Z,9Z,12Z)/22:2(13Z,16Z)); enzyme: Phosphatidylethanolamine N-methyltransferase (Pemt)
5. PE-NMe(18:3(6Z,9Z,12Z)/22:2(13Z,16Z)) + S-Adenosylmethionine => S-Adenosylhomocysteine + PE-NMe2(18:3(6Z,9Z,12Z)/22:2(13Z,16Z)); enzyme: Phosphatidylethanolamine N-methyltransferase (Pemt); EC 2.1.1.71
6. PE-NMe2(18:3(6Z,9Z,12Z)/22:2(13Z,16Z)) + S-Adenosylmethionine => S-Adenosylhomocysteine + PC(18:3(6Z,9Z,12Z)/22:2(13Z,16Z)); enzyme: Phosphatidylethanolamine N-methyltransferase (Pemt); EC 2.1.1.71
7. Transport: PC(18:3(6Z,9Z,12Z)/22:2(13Z,16Z)) [Endoplasmic Reticulum Membrane] => PC(18:3(6Z,9Z,12Z)/22:2(13Z,16Z)) [Mitochondrial membrane]
8. Ethanolamine + Adenosine triphosphate => Adenosine diphosphate + Hydrogen Ion + O-Phosphoethanolamine; enzyme: Choline/ethanolamine kinase (Chka); EC 2.7.1.82
9. Cytidine triphosphate + O-Phosphoethanolamine => CDP-Ethanolamine + Pyrophosphate; enzyme: Ethanolamine-phosphate cytidylyltransferase (Pcyt2); EC 2.7.7.14
10. CDP-Ethanolamine + DG(18:3(6Z,9Z,12Z)/22:2(13Z,16Z)/0:0) => Cytidine monophosphate + PE(18:3(6Z,9Z,12Z)/22:2(13Z,16Z)); enzyme: Cholinephosphotransferase 1 (Chpt1)
11. Choline + Adenosine triphosphate => Adenosine diphosphate + Phosphorylcholine; enzyme: Choline/ethanolamine kinase (Chka)
12. Cytidine triphosphate + Phosphorylcholine => CDP-Choline + Pyrophosphate; enzyme: Choline-phosphate cytidylyltransferase (Pcyt1a); EC 2.7.7.15
13. DG(18:3(6Z,9Z,12Z)/22:2(13Z,16Z)/0:0) + CDP-Choline => Cytidine monophosphate + Hydrogen Ion + PC(18:3(6Z,9Z,12Z)/22:2(13Z,16Z)); enzyme: Cholinephosphotransferase 1 (Chpt1)

Proteins:
Phosphatidylethanolamine N-methyltransferase (Pemt, Q08388); Phosphatidylserine decarboxylase proenzyme, mitochondrial (Pisd, D3ZAW2); Choline-phosphate cytidylyltransferase A (Pcyt1a, P19836); Ethanolamine-phosphate cytidylyltransferase (Pcyt2, O88637); Choline kinase alpha (Chka, Q01134); Cholinephosphotransferase 1 (Chpt1, Q66H21)

Metabolites:
Adenosine diphosphate; Adenosine triphosphate; CDP-Choline; CDP-Ethanolamine; Carbon dioxide; Choline; Cytidine monophosphate; Cytidine triphosphate; DG(18:3(6Z,9Z,12Z)/22:2(13Z,16Z)/0:0); Ethanolamine; Hydrogen Ion; O-Phosphoethanolamine; PC(18:3(6Z,9Z,12Z)/22:2(13Z,16Z)); PE(18:3(6Z,9Z,12Z)/22:2(13Z,16Z)); PE-NMe(18:3(6Z,9Z,12Z)/22:2(13Z,16Z)); PE-NMe2(18:3(6Z,9Z,12Z)/22:2(13Z,16Z)); PS(18:3(6Z,9Z,12Z)/22:2(13Z,16Z)); Phosphorylcholine; Pyrophosphate; S-Adenosylhomocysteine; S-Adenosylmethionine

References:
PMID 10493918, PMID 15489334, PMID 22673903, PMID 2166941, PMID 8381041